Cyanoamino acid metabolism - Nitratidesulfovibrio vulgaris Hildenborough
KEGG pathway dvu00460
Organism: Nitratidesulfovibrio vulgaris Hildenborough (Prokaryotes > Bacteria > Thermodesulfobacteriota > Nitratidesulfovibrio)
Derived from the reference map by orthology, which does not show that the pathway is active here.
Class: Metabolism > Metabolism of other amino acids

Reactions:
* Formamide => Ammonia. Formamide + H2O <=> Formate + Ammonia (R00524, EC 3.5.1.49). Catalysed by formamidase: amiE (DVU_1164).
* L-Asparagine => L-Aspartate. L-Asparagine + H2O <=> L-Aspartate + Ammonia (R00485, EC 3.5.1.1). Catalysed by L-asparaginase / beta-aspartyl-peptidase: DVU_2242.
* Glycine <=> L-Serine. 5,10-Methylenetetrahydrofolate + Glycine + H2O <=> Tetrahydrofolate + L-Serine (R00945, EC 2.1.2.1). Catalysed by glycine hydroxymethyltransferase: glyA (DVU_1203).
